iJO1366_Atsumi2008 (zakandrewking/hindsight): Transport, Inner Membrane (part 2 of 2)
Organism: Escherichia coli str. K-12 substr. MG1655
332 reactions and 248 genes.

- Sodium [periplasm] + Myo-Inositol [periplasm] -> Sodium [cytosol] + Myo-Inositol [cytosol]. Na+/myo-inositol symporter (periplasm), encoded by yidK [b3679].
- Inosine [periplasm] + H+ [periplasm] -> H+ [cytosol] + Inosine [cytosol]. Inosine transport in via proton symport (periplasm), encoded by nupG [b2964].
- Inosine [periplasm] + H+ [periplasm] <-> H+ [cytosol] + Inosine [cytosol]. Inosine transport in via proton symport (periplasm), encoded by xapB [b2406].
- H2O [cytosol] + ATP [cytosol] + Isethionic acid [periplasm] -> Isethionic acid [cytosol] + H+ [cytosol] + ADP [cytosol] + Phosphate [cytosol]. Isethionate transport via ABC system (periplasm), encoded by (tauA [b0365] and tauB [b0366] and tauC [b0367]) or (ssuA [b0936] and ssuB [b0933] and ssuC [b0934]).
- H2O [cytosol] + ATP [cytosol] + KDO(2)-lipid IV(A) [cytosol] -> KDO(2)-lipid IV(A) [periplasm] + H+ [cytosol] + ADP [cytosol] + Phosphate [cytosol]. KDO(2)-lipid IV A transport via ABC system (periplasm), encoded by msbA [b0914].
- H+ [periplasm] + L-Lactate [periplasm] <-> L-Lactate [cytosol] + H+ [cytosol]. L-lactate reversible transport via proton symport (periplasm), encoded by lldP [b3603] or glcA [b2975].
- L-alanine-D-glutamate [periplasm] + H+ [periplasm] -> L-alanine-D-glutamate [cytosol] + H+ [cytosol]. L-alanyl-D-glutamate transport in via proton symport (periplasm), encoded by dtpA [b1634] or dtpB [b3496] or dtpC [b4130] or dtpD [b0709].
- L-alanine-L-glutamate [periplasm] + H+ [periplasm] -> L-alanine-L-glutamate [cytosol] + H+ [cytosol]. L-alanyl-L-glutamate transport in via proton symport (periplasm), encoded by dtpA [b1634] or dtpB [b3496] or dtpC [b4130] or dtpD [b0709].
- ATP [cytosol] + H2O [cytosol] + L-Leucine [periplasm] -> L-Leucine [cytosol] + H+ [cytosol] + ADP [cytosol] + Phosphate [cytosol]. L-leucine transport via ABC system (periplasm), encoded by (livF [b3454] and livG [b3455] and livH [b3457] and livJ [b3460] and livM [b3456]) or (livF [b3454] and livG [b3455] and livH [b3457] and livK [b3458] and livM [b3456]).
- L-Leucine [periplasm] + H+ [periplasm] <-> L-Leucine [cytosol] + H+ [cytosol]. L-leucine reversible transport via proton symport (periplasm), encoded by brnQ [b0401].
- H+ [periplasm] + Lipoate [periplasm] -> H+ [cytosol] + Lipoate [cytosol]. Lipoate transport via proton symport (periplasm), no gene assigned.
- L-Lyxose [periplasm] + H+ [periplasm] -> H+ [cytosol] + L-Lyxose [cytosol]. L-Lyxose transport via proton symport (periplasm), encoded by rhaT [b3907].
- D-Malate [periplasm] + 2 H+ [periplasm] -> D-Malate [cytosol] + 2 H+ [cytosol]. D-Malate transport via proton symport (2 H) (periplasm), encoded by dctA [b3528].
- H2O [cytosol] + ATP [cytosol] + Maltohexaose [periplasm] -> Maltohexaose [cytosol] + H+ [cytosol] + ADP [cytosol] + Phosphate [cytosol]. Maltohexaose transport via ABC system (periplasm), encoded by malE [b4034] and malF [b4033] and malG [b4032] and malK [b4035].
- H2O [cytosol] + ATP [cytosol] + Maltopentaose [periplasm] -> H+ [cytosol] + ADP [cytosol] + Maltopentaose [cytosol] + Phosphate [cytosol]. Maltopentaose transport via ABC system (periplasm), encoded by malE [b4034] and malF [b4033] and malG [b4032] and malK [b4035].
- H2O [cytosol] + ATP [cytosol] + Maltotriose [periplasm] -> H+ [cytosol] + ADP [cytosol] + Phosphate [cytosol] + Maltotriose [cytosol]. Maltotriose transport via ABC system (periplasm) (EC 3.6.3), encoded by malE [b4034] and malF [b4033] and malG [b4032] and malK [b4035].
- H2O [cytosol] + ATP [cytosol] + Maltotetraose [periplasm] -> Maltotetraose [cytosol] + H+ [cytosol] + ADP [cytosol] + Phosphate [cytosol]. Maltotetraose transport via ABC system (periplasm) (EC 3.6.3), encoded by malE [b4034] and malF [b4033] and malG [b4032] and malK [b4035].
- H2O [cytosol] + ATP [cytosol] + Maltose [periplasm] -> H+ [cytosol] + ADP [cytosol] + Maltose [cytosol] + Phosphate [cytosol]. Maltose transport via ABC system (periplasm) (EC 3.6.3.19), encoded by malE [b4034] and malF [b4033] and malG [b4032] and malK [b4035].
- Phosphoenolpyruvate [cytosol] + Maltose [periplasm] -> Maltose 6'-phosphate [cytosol] + Pyruvate [cytosol]. Maltose transport via PEP:Pyr PTS (periplasm), encoded by crr [b2417] and malX [b1621] and ptsH [b2415] and ptsI [b2416].
- D-Mannose 6-phosphate [periplasm] + 2 Phosphate [cytosol] -> 2 Phosphate [periplasm] + D-Mannose 6-phosphate [cytosol]. Mannose-6-phosphate transport via phosphate antiport (periplasm), encoded by uhpT [b3666].
- Phosphoenolpyruvate [cytosol] + 2(alpha-D-Mannosyl)-D-glycerate [periplasm] -> 2(alpha-D-Mannosyl-6-phosphate)-D-glycerate [cytosol] + Pyruvate [cytosol]. 2-O-alpha-mannosyl-D-glycerate transport via PEP:Pyr PTS (periplasm), encoded by mngA [b0731] and ptsH [b2415] and ptsI [b2416].
- Phosphoenolpyruvate [cytosol] + D-Mannose [periplasm] -> Pyruvate [cytosol] + D-Mannose 6-phosphate [cytosol]. D-mannose transport via PEP:Pyr PTS (periplasm), encoded by manX [b1817] and manY [b1818] and manZ [b1819] and ptsH [b2415] and ptsI [b2416].
- Methanol [periplasm] <-> Methanol [cytosol]. Methanol reversible transport via diffusion (periplasm), spontaneous (no gene).
- H2O [cytosol] + ATP [cytosol] + D-Methionine [periplasm] -> H+ [cytosol] + ADP [cytosol] + Phosphate [cytosol] + D-Methionine [cytosol]. D-methionine transport via ABC system (periplasm), encoded by metI [b0198] and metN [b0199] and metQ [b0197].
- H2O [cytosol] + ATP [cytosol] + L-Methionine Sulfoxide [periplasm] -> L-Methionine Sulfoxide [cytosol] + H+ [cytosol] + ADP [cytosol] + Phosphate [cytosol]. L-methionine S-oxide transport via ABC system (periplasm), no gene assigned.
- H2O [cytosol] + ATP [cytosol] + L-methionine-R-sulfoxide [periplasm] -> Phosphate [cytosol] + L-methionine-R-sulfoxide [cytosol] + H+ [cytosol] + ADP [cytosol]. L-methionine R-oxide transport via ABC system (periplasm), no gene assigned.
- H2O [cytosol] + L-Methionine [periplasm] + ATP [cytosol] -> H+ [cytosol] + ADP [cytosol] + Phosphate [cytosol] + L-Methionine [cytosol]. L-methionine transport via ABC system (periplasm), encoded by metI [b0198] and metN [b0199] and metQ [b0197].
- S-Methyl-L-methionine [periplasm] + H+ [periplasm] -> H+ [cytosol] + S-Methyl-L-methionine [cytosol]. S-methylmethionine permease (periplasm), encoded by mmuP [b0260].
- Phosphoenolpyruvate [cytosol] + D-Mannitol [periplasm] -> Pyruvate [cytosol] + D-Mannitol 1-phosphate [cytosol]. Mannitol transport via PEP:Pyr PTS (periplasm), encoded by mtlA [b3599] and ptsH [b2415] and ptsI [b2416].
- Manganese [periplasm] + H+ [periplasm] -> Manganese [cytosol] + H+ [cytosol]. Manganese (Mn+2) transport in via proton symport (periplasm), encoded by mntH [b2392].
- H2O [cytosol] + ATP [cytosol] + Methanesulfonate [periplasm] -> Methanesulfonate [cytosol] + ADP [cytosol] + Phosphate [cytosol] + H+ [cytosol]. Methanesulfonate transport via ABC system (periplasm), encoded by ssuA [b0936] and ssuB [b0933] and ssuC [b0934].
- Nicotinate [periplasm] -> Nicotinate [cytosol]. Nicotinic acid uptake (periplasm), no gene assigned.
- NMN [periplasm] -> NMN [cytosol]. NMN permease (periplasm), encoded by pnuC [b0751].
- H2O [cytosol] + NMN [periplasm] -> H+ [cytosol] + Alpha-D-Ribose 5-phosphate [cytosol] + Nicotinamide [cytosol]. NMN transport via NMN glycohydrolase (periplasm) (EC 3.2.2.14), no gene assigned.
- 2 H+ [periplasm] + Orotate [periplasm] -> 2 H+ [cytosol] + Orotate [cytosol]. Orotate transport via proton symport (2 H) (periplasm), encoded by dctA [b3528].
- H2O [cytosol] + ATP [cytosol] + 1,2-didodecanoyl-sn-glycerol 3-phosphate [cytosol] -> 1,2-didodecanoyl-sn-glycerol 3-phosphate [periplasm] + ADP [cytosol] + Phosphate [cytosol] + H+ [cytosol]. Phosphatidate transport via ABC system (n-C12:0, periplasm), encoded by msbA [b0914].
- H2O [cytosol] + 1,2-ditetradecanoyl-sn-glycerol 3-phosphate [cytosol] + ATP [cytosol] -> 1,2-ditetradecanoyl-sn-glycerol 3-phosphate [periplasm] + H+ [cytosol] + ADP [cytosol] + Phosphate [cytosol]. Phosphatidate transport via ABC system (n-C14:0, periplasm), encoded by msbA [b0914].
- H2O [cytosol] + ATP [cytosol] + 1,2-ditetradec-7-enoyl-sn-glycerol 3-phosphate [cytosol] -> 1,2-ditetradec-7-enoyl-sn-glycerol 3-phosphate [periplasm] + H+ [cytosol] + ADP [cytosol] + Phosphate [cytosol]. Phosphatidate transport via ABC system (n-C14:1, periplasm), encoded by msbA [b0914].
- H2O [cytosol] + ATP [cytosol] + 1,2-dihexadecanoyl-sn-glycerol 3-phosphate [cytosol] -> 1,2-dihexadecanoyl-sn-glycerol 3-phosphate [periplasm] + H+ [cytosol] + ADP [cytosol] + Phosphate [cytosol]. Phosphatidate transport via ABC system (n-C16:0, periplasm), encoded by msbA [b0914].
- H2O [cytosol] + ATP [cytosol] + 1,2-dihexadec-9-enoyl-sn-glycerol 3-phosphate [cytosol] -> 1,2-dihexadec-9-enoyl-sn-glycerol 3-phosphate [periplasm] + H+ [cytosol] + ADP [cytosol] + Phosphate [cytosol]. Phosphatidate transport via ABC system (n-C16:1, periplasm), encoded by msbA [b0914].
- H2O [cytosol] + ATP [cytosol] + 1,2-dioctadecanoyl-sn-glycerol 3-phosphate [cytosol] -> 1,2-dioctadecanoyl-sn-glycerol 3-phosphate [periplasm] + H+ [cytosol] + ADP [cytosol] + Phosphate [cytosol]. Phosphatidate transport via ABC system (n-C18:0, periplasm), encoded by msbA [b0914].
- H2O [cytosol] + ATP [cytosol] + 1,2-dioctadec-11-enoyl-sn-glycerol 3-phosphate [cytosol] -> 1,2-dioctadec-11-enoyl-sn-glycerol 3-phosphate [periplasm] + H+ [cytosol] + ADP [cytosol] + Phosphate [cytosol]. Phosphatidate transport via ABC system (n-C18:1, periplasm), encoded by msbA [b0914].
- Phenylacetaldehyde [periplasm] + H+ [periplasm] <-> H+ [cytosol] + Phenylacetaldehyde [cytosol]. Phenylacetaldehyde reversible transport via proton symport (periplasm), no gene assigned.
- Phosphatidylethanolamine (didodecanoyl, n-C12:0) [cytosol] + H2O [cytosol] + ATP [cytosol] -> Phosphatidylethanolamine (didodecanoyl, n-C12:0) [periplasm] + H+ [cytosol] + ADP [cytosol] + Phosphate [cytosol]. Phosphatidylethanolamine transport via ABC system (n-C12:0, periplasm), encoded by msbA [b0914].
- H2O [cytosol] + ATP [cytosol] + Phosphatidylethanolamine (ditetradecanoyl, n-C14:0) [cytosol] -> Phosphatidylethanolamine (ditetradecanoyl, n-C14:0) [periplasm] + H+ [cytosol] + ADP [cytosol] + Phosphate [cytosol]. Phosphatidylethanolamine transport via ABC system (n-C14:0, periplasm), encoded by msbA [b0914].
- H2O [cytosol] + ATP [cytosol] + Phosphatidylethanolamine (ditetradec-7-enoyl, n-C14:1) [cytosol] -> Phosphatidylethanolamine (ditetradec-7-enoyl, n-C14:1) [periplasm] + H+ [cytosol] + ADP [cytosol] + Phosphate [cytosol]. Phosphatidylethanolamine transport via ABC system (n-C14:1, periplasm), encoded by msbA [b0914].
- H2O [cytosol] + ATP [cytosol] + Phosphatidylethanolamine (dihexadecanoyl, n-C16:0) [cytosol] -> Phosphatidylethanolamine (dihexadecanoyl, n-C16:0) [periplasm] + H+ [cytosol] + ADP [cytosol] + Phosphate [cytosol]. Phosphatidylethanolamine transport via ABC system (n-C16:0, periplasm), encoded by msbA [b0914].
- H2O [cytosol] + ATP [cytosol] + Phosphatidylethanolamine (dihexadec-9enoyl, n-C16:1) [cytosol] -> Phosphatidylethanolamine (dihexadec-9enoyl, n-C16:1) [periplasm] + H+ [cytosol] + ADP [cytosol] + Phosphate [cytosol]. Phosphatidylethanolamine transport via ABC system (n-C16:1, periplasm), encoded by msbA [b0914].
- H2O [cytosol] + Phosphatidylethanolamine (dioctadecanoyl, n-C18:0) [cytosol] + ATP [cytosol] -> Phosphatidylethanolamine (dioctadecanoyl, n-C18:0) [periplasm] + H+ [cytosol] + ADP [cytosol] + Phosphate [cytosol]. Phosphatidylethanolamine transport via ABC system (n-C18:0, periplasm), encoded by msbA [b0914].
- H2O [cytosol] + ATP [cytosol] + Phosphatidylethanolamine (dioctadec-11-enoyl, n-C18:1) [cytosol] -> Phosphatidylethanolamine (dioctadec-11-enoyl, n-C18:1) [periplasm] + H+ [cytosol] + ADP [cytosol] + Phosphate [cytosol]. Phosphatidylethanolamine transport via ABC system (n-C18:1, periplasm), encoded by msbA [b0914].
- H2O [cytosol] + ATP [cytosol] + Phosphatidylglycerol (didodecanoyl, n-C12:0) [cytosol] -> Phosphatidylglycerol (didodecanoyl, n-C12:0) [periplasm] + H+ [cytosol] + ADP [cytosol] + Phosphate [cytosol]. Phosphatidylglycerol transport via ABC system (n-C12:0, periplasm), encoded by msbA [b0914].
- ATP [cytosol] + H2O [cytosol] + Phosphatidylglycerol (ditetradecanoyl, n-C14:0) [cytosol] -> Phosphatidylglycerol (ditetradecanoyl, n-C14:0) [periplasm] + H+ [cytosol] + ADP [cytosol] + Phosphate [cytosol]. Phosphatidylglycerol transport via ABC system (n-C14:0, periplasm), encoded by msbA [b0914].
- H2O [cytosol] + ATP [cytosol] + Phosphatidylglycerol (ditetradec-7-enoyl, n-C14:1) [cytosol] -> Phosphate [cytosol] + H+ [cytosol] + ADP [cytosol] + Phosphatidylglycerol (ditetradec-7-enoyl, n-C14:1) [periplasm]. Phosphatidylglycerol transport via ABC system (n-C14:1, periplasm), encoded by msbA [b0914].
- H2O [cytosol] + ATP [cytosol] + Phosphatidylglycerol (dihexadecanoyl, n-C16:0) [cytosol] -> Phosphate [cytosol] + Phosphatidylglycerol (dihexadecanoyl, n-C16:0) [periplasm] + H+ [cytosol] + ADP [cytosol]. Phosphatidylglycerol transport via ABC system (n-C16:0, periplasm), encoded by msbA [b0914].
- H2O [cytosol] + ATP [cytosol] + Phosphatidylglycerol (dihexadec-9-enoyl, n-C16:1) [cytosol] -> Phosphatidylglycerol (dihexadec-9-enoyl, n-C16:1) [periplasm] + H+ [cytosol] + ADP [cytosol] + Phosphate [cytosol]. Phosphatidylglycerol transport via ABC system (n-C16:1, periplasm), encoded by msbA [b0914].
- H2O [cytosol] + ATP [cytosol] + Phosphatidylglycerol (dioctadecanoyl, n-C18:0) [cytosol] -> Phosphatidylglycerol (dioctadecanoyl, n-C18:0) [periplasm] + H+ [cytosol] + ADP [cytosol] + Phosphate [cytosol]. Phosphatidylglycerol transport via ABC system (n-C18:0, periplasm), encoded by msbA [b0914].
- H2O [cytosol] + ATP [cytosol] + Phosphatidylglycerol (dioctadec-11-enoyl, n-C18:1) [cytosol] -> Phosphatidylglycerol (dioctadec-11-enoyl, n-C18:1) [periplasm] + H+ [cytosol] + ADP [cytosol] + Phosphate [cytosol]. Phosphatidylglycerol transport via ABC system (n-C18:1, periplasm), encoded by msbA [b0914].
- H2O [cytosol] + ATP [cytosol] + Phosphatidylglycerophosphate (didodecanoyl, n-C12:0) [cytosol] -> H+ [cytosol] + ADP [cytosol] + Phosphate [cytosol] + Phosphatidylglycerophosphate (didodecanoyl, n-C12:0) [periplasm]. Phosphatidylglycerophosphate transport via ABC system (n-C12:0, periplasm), encoded by msbA [b0914].
- H2O [cytosol] + ATP [cytosol] + Phosphatidylglycerophosphate (ditetradecanoyl, n-C14:0) [cytosol] -> Phosphate [cytosol] + H+ [cytosol] + ADP [cytosol] + Phosphatidylglycerophosphate (ditetradecanoyl, n-C14:0) [periplasm]. Phosphatidylglycerophosphate transport via ABC system (n-C14:0, periplasm), encoded by msbA [b0914].
- ATP [cytosol] + H2O [cytosol] + Phosphatidylglycerophosphate (ditetradec-7-enoyl, n-C14:1) [cytosol] -> Phosphatidylglycerophosphate (ditetradec-7-enoyl, n-C14:1) [periplasm] + H+ [cytosol] + ADP [cytosol] + Phosphate [cytosol]. Phosphatidylglycerophosphate transport via ABC system (n-C14:1, periplasm), encoded by msbA [b0914].
- H2O [cytosol] + ATP [cytosol] + Phosphatidylglycerophosphate (dihexadecanoyl, n-C16:0) [cytosol] -> Phosphatidylglycerophosphate (dihexadecanoyl, n-C16:0) [periplasm] + H+ [cytosol] + ADP [cytosol] + Phosphate [cytosol]. Phosphatidylglycerophosphate transport via ABC system (n-C16:0, periplasm), encoded by msbA [b0914].
- H2O [cytosol] + ATP [cytosol] + Phosphatidylglycerophosphate (dihexadec-9-enoyl, n-C16:1) [cytosol] -> Phosphate [cytosol] + Phosphatidylglycerophosphate (dihexadec-9-enoyl, n-C16:1) [periplasm] + H+ [cytosol] + ADP [cytosol]. Phosphatidylglycerophosphate transport via ABC system (n-C16:1, periplasm), encoded by msbA [b0914].
- H2O [cytosol] + ATP [cytosol] + Phosphatidylglycerophosphate (dioctadecanoyl, n-C18:0) [cytosol] -> H+ [cytosol] + ADP [cytosol] + Phosphate [cytosol] + Phosphatidylglycerophosphate (dioctadecanoyl, n-C18:0) [periplasm]. Phosphatidylglycerophosphate transport via ABC system (n-C18:0, periplasm), encoded by msbA [b0914].
- H2O [cytosol] + ATP [cytosol] + Phosphatidylglycerophosphate (dioctadec-11-enoyl, n-C18:1) [cytosol] -> Phosphatidylglycerophosphate (dioctadec-11-enoyl, n-C18:1) [periplasm] + ADP [cytosol] + Phosphate [cytosol] + H+ [cytosol]. Phosphatidylglycerophosphate transport via ABC system (n-C18:1, periplasm), encoded by msbA [b0914].
- H2O [cytosol] + ATP [cytosol] + Protoheme [cytosol] -> H+ [cytosol] + ADP [cytosol] + Phosphate [cytosol] + Protoheme [periplasm]. Protoheme transport via ABC system (periplasm) (EC 3.6.3.41), encoded by ccmA [b2201] and ccmB [b2200] and ccmC [b2199] and ccmD [b2198] and ccmE [b2197].
- L-Phenylalanine [periplasm] + H+ [periplasm] <-> H+ [cytosol] + L-Phenylalanine [cytosol]. L-phenylalanine reversible transport via proton symport (periplasm), encoded by yddG [b1473] or aroP [b0112] or pheP [b0576].
- Sodium [periplasm] + (R)-Pantothenate [periplasm] -> Sodium [cytosol] + (R)-Pantothenate [cytosol]. Pantothenate sodium symporter (periplasm), encoded by panF [b3258].
- Propanal [cytosol] <-> Propanal [periplasm]. Propanal transport via channel (periplasm), no gene assigned.
- Sodium [periplasm] + Propionate (n-C3:0) [periplasm] -> Propionate (n-C3:0) [cytosol] + Sodium [cytosol]. Na+/Propionate symporter (periplasm), encoded by putP [b1015].
- Phenylpropanoate [periplasm] + H+ [periplasm] <-> Phenylpropanoate [cytosol] + H+ [cytosol]. 3-phenylpropionate transport via proton symport, reversible (periplasm), encoded by hcaT [b2536].
- H2O [cytosol] + ATP [cytosol] + L-Prolinylglycine [periplasm] -> L-Prolinylglycine [cytosol] + H+ [cytosol] + ADP [cytosol] + Phosphate [cytosol]. L-Prolinylglycine (Pro-Gly) transport via ABC system (periplasm), encoded by dppA [b3544] and dppB [b3543] and dppC [b3542] and dppD [b3541] and dppF [b3540].
- H2O [cytosol] + ATP [cytosol] + L-Proline [periplasm] -> L-Proline [cytosol] + H+ [cytosol] + ADP [cytosol] + Phosphate [cytosol]. L-proline transport via ABC system (periplasm), encoded by proV [b2677] and proW [b2678] and proX [b2679].
- L-Proline [periplasm] + H+ [periplasm] <-> L-Proline [cytosol] + H+ [cytosol]. L-proline reversible transport via proton symport (periplasm), encoded by proP [b4111].
- Sodium [periplasm] + L-Proline [periplasm] -> L-Proline [cytosol] + Sodium [cytosol]. Na+/Proline-L symporter (periplasm), encoded by putP [b1015].
- H+ [periplasm] + Psicoselysine [periplasm] -> Psicoselysine [cytosol] + H+ [cytosol]. Psicoselysine transport via proton symport (periplasm), encoded by frlA [b3370].
- H2O [cytosol] + ATP [cytosol] + Putrescine [periplasm] -> H+ [cytosol] + ADP [cytosol] + Putrescine [cytosol] + Phosphate [cytosol]. Putrescine transport via ABC system (periplasm) (EC 3.6.3.31), encoded by (potF [b0854] and potG [b0855] and potH [b0856] and potI [b0857]) or (potA [b1126] and potB [b1125] and potC [b1124] and potD [b1123]) or (ydcS [b1440] and ydcT [b1441] and ydcU [b1442] and ydcV [b1443]).
- Putrescine [periplasm] + Ornithine [cytosol] <-> Putrescine [cytosol] + Ornithine [periplasm]. Putrescine/ornithine antiporter (periplasm), encoded by potE [b0692].
- L-Arginine [periplasm] + Ornithine [cytosol] <-> L-Arginine [cytosol] + Ornithine [periplasm]. Arginine/ornithine antiporter (periplasm), encoded by ydgI [b1605].
- Agmatine [cytosol] + L-Arginine [periplasm] <-> Agmatine [periplasm] + L-Arginine [cytosol]. Arginine/agmatine antiport (periplasm), encoded by adiC [b4115].
- L-Arginine [cytosol] + H+ [periplasm] -> H+ [cytosol] + L-Arginine [periplasm]. L-arginine transport out via proton antiport (cytoplasm to periplasm), encoded by argO [b2923].
- H2O [cytosol] + ATP [cytosol] + L-Arginine [periplasm] -> L-Arginine [cytosol] + H+ [cytosol] + ADP [cytosol] + Phosphate [cytosol]. L-arginine transport via ABC system (periplasm) (EC 3.6.3.21), encoded by (argT [b2310] and hisM [b2307] and hisP [b2306] and hisQ [b2308]) or (artI [b0863] and artJ [b0860] and artM [b0861] and artP [b0864] and artQ [b0862]).
- H2O [cytosol] + ATP [cytosol] + Ornithine [periplasm] -> Ornithine [cytosol] + H+ [cytosol] + ADP [cytosol] + Phosphate [cytosol]. Ornithine transport via ABC system (periplasm) (EC 3.6.3.21), encoded by argT [b2310] and hisM [b2307] and hisP [b2306] and hisQ [b2308].
- Putrescine [periplasm] + H+ [periplasm] -> Putrescine [cytosol] + H+ [cytosol]. Putrescine transport in via proton symport, encoded by puuP [b1296] or potE [b0692].
- Pyridoxamine [periplasm] -> Pyridoxamine [cytosol]. Pyridoxamine import, no gene assigned.
- Pyridoxine [periplasm] -> Pyridoxine [cytosol]. Pyridoxine import, no gene assigned.
- Pyridoxal [periplasm] -> Pyridoxal [cytosol]. Pyridoxal import, no gene assigned.
- Quinate [periplasm] <-> Quinate [cytosol]. Quinate transport (periplasm), no gene assigned.
- H2O [cytosol] + ATP [cytosol] + D-Ribose [periplasm] -> H+ [cytosol] + ADP [cytosol] + Phosphate [cytosol] + D-Ribose [cytosol]. D-ribose transport via ABC system (periplasm) (EC 3.6.3.17), encoded by (yjfF [b4231] and ytfQ [b4227] and ytfR [b4485] and ytfT [b4230]) or (rbsA [b3749] and rbsB [b3751] and rbsC [b3750] and rbsD [b3748]) or (alsA [b4087] and alsB [b4088] and alsC [b4086]).
- L-Rhamnose [periplasm] + H+ [periplasm] -> L-Rhamnose [cytosol] + H+ [cytosol]. L-rhamnose transport via proton symport (periplasm), encoded by rhaT [b3907].
- Phosphoenolpyruvate [cytosol] + D-Sorbitol [periplasm] -> Pyruvate [cytosol] + D-Sorbitol 6-phosphate [cytosol]. D-sorbitol transport via PEP:Pyr PTS (periplasm), encoded by ptsH [b2415] and ptsI [b2416] and srlA [b2702] and srlB [b2704] and srlE [b2703].
- L-Serine [periplasm] + H+ [periplasm] <-> L-Serine [cytosol] + H+ [cytosol]. L-serine reversible transport via proton symport (periplasm), encoded by sdaC [b2796] or tdcC [b3116].
- Sodium [periplasm] + L-Serine [periplasm] -> L-Serine [cytosol] + Sodium [cytosol]. L-serine via sodium symport (periplasm), encoded by sstT [b3089].
- H+ [periplasm] + Shikimate [periplasm] -> Shikimate [cytosol] + H+ [cytosol]. Shikimate transport in via proton symport (periplasm), encoded by shiA [b1981].
- Phosphoenolpyruvate [cytosol] + Sucrose [periplasm] -> Sucrose 6-phosphate [cytosol] + Pyruvate [cytosol]. Sucrose transport via PEP:Pyr  (periplasm), encoded by crr [b2417] and murP [b2429] and ptsH [b2415] and ptsI [b2416].
- H2O [cytosol] + Sulfoacetate [periplasm] + ATP [cytosol] -> Sulfoacetate [cytosol] + H+ [cytosol] + ADP [cytosol] + Phosphate [cytosol]. Sulfoacetate transport via ABC system (periplasm), encoded by ssuA [b0936] and ssuB [b0933] and ssuC [b0934].
- D-tartrate [periplasm] + 3 H+ [periplasm] -> D-tartrate [cytosol] + 3 H+ [cytosol]. D-tartrate transport via proton symport (3 H) (periplasm), encoded by dcuB [b4123].
- H2O [cytosol] + ATP [cytosol] + Taurine [periplasm] -> Taurine [cytosol] + H+ [cytosol] + ADP [cytosol] + Phosphate [cytosol]. Taurine transport via ABC system (periplasm) (EC 3.6.3.36), encoded by tauA [b0365] and tauB [b0366] and tauC [b0367].
- Fused thiol:disulfide interchange protein (reduced) [cytosol] + Protein disulfide isomerase II (oxidized) [periplasm] -> Protein disulfide isomerase II (reduced) [periplasm] + Fused thiol:disulfide interchange protein (oxidized) [cytosol]. Thiol:disulfide reductase (DsbC), encoded by dsbC [b2893] and dsbD [b4136].
- Periplasmic disulfide isomerase/thiol-disulphide oxidase (oxidized) [periplasm] + Fused thiol:disulfide interchange protein (reduced) [cytosol] -> Fused thiol:disulfide interchange protein (oxidized) [cytosol] + Periplasmic disulfide isomerase/thiol-disulphide oxidase (reduced) [periplasm]. Thiol:disulfide reductase (DsbG), encoded by dsbD [b4136] and dsbG [b0604].
- Thymidine [periplasm] + H+ [periplasm] -> H+ [cytosol] + Thymidine [cytosol]. Thymidine transport in via proton symport (periplasm), encoded by nupC [b2393] or nupG [b2964].
- Thymidine [periplasm] + H+ [periplasm] <-> H+ [cytosol] + Thymidine [cytosol]. Thymidine transport in via proton symport (periplasm), encoded by xapB [b2406].
- ATP [cytosol] + H2O [cytosol] + Thiamin [periplasm] -> Thiamin [cytosol] + H+ [cytosol] + ADP [cytosol] + Phosphate [cytosol]. Thiamine transport via ABC system (periplasm), encoded by thiB [b0068] and thiP [b0067] and thiQ [b0066].
- Thymine [cytosol] + H+ [periplasm] -> H+ [cytosol] + Thymine [periplasm]. Thymine transport out via proton antiport (periplasm), no gene assigned.
- Phosphoenolpyruvate [cytosol] + Trehalose [periplasm] -> Alpha,alpha'-Trehalose 6-phosphate [cytosol] + Pyruvate [cytosol]. Trehalose transport via PEP:Pyr PTS (periplasm) (EC 2.7.1.69), encoded by crr [b2417] and ptsH [b2415] and ptsI [b2416] and treB [b4240].
- H+ [periplasm] + L-Tryptophan [periplasm] <-> H+ [cytosol] + L-Tryptophan [cytosol]. L-tryptophan reversible transport via proton symport (periplasm), encoded by mtr [b3161] or tnaB [b3709] or yddG [b1473] or aroP [b0112].
- L-Tyrosine [periplasm] + H+ [periplasm] <-> H+ [cytosol] + L-Tyrosine [cytosol]. L-tyrosine reversible transport via proton symport (periplasm), encoded by yddG [b1473] or tyrP [b1907] or aroP [b0112] or pheP [b0576].
- Uracil [periplasm] + H+ [periplasm] -> Uracil [cytosol] + H+ [cytosol]. Uracil transport in via proton symport (periplasm), encoded by uraA [b2497].
- Uracil [periplasm] + H+ [periplasm] <-> Uracil [cytosol] + H+ [cytosol]. Uracil transport in via proton symport (periplasm), encoded by rutG [b1006].
- Urea [periplasm] <-> Urea [cytosol]. Urea transport via facilitate diffusion (periplasm), encoded by glpF [b3927].
- Uridine [periplasm] + H+ [periplasm] -> Uridine [cytosol] + H+ [cytosol]. Uridine transport in via proton symport (periplasm), encoded by nupC [b2393] or nupG [b2964].
- Uridine [periplasm] + H+ [periplasm] <-> Uridine [cytosol] + H+ [cytosol]. Uridine transport in via proton symport (periplasm), encoded by xapB [b2406].
- H2O [cytosol] + ATP [cytosol] + L-Valine [periplasm] -> H+ [cytosol] + ADP [cytosol] + Phosphate [cytosol] + L-Valine [cytosol]. L-valine transport via ABC system (periplasm), encoded by livF [b3454] and livG [b3455] and livH [b3457] and livJ [b3460] and livM [b3456].
- L-Valine [periplasm] + H+ [periplasm] <-> H+ [cytosol] + L-Valine [cytosol]. L-valine reversible transport via proton symport (periplasm), encoded by brnQ [b0401] or (ygaH [b2683] and ygaZ [b2682]).
- H+ [periplasm] + Xanthine [periplasm] -> Xanthine [cytosol] + H+ [cytosol]. Xanthine transport in via proton symport (periplasm), encoded by xanP [b3654] or xanQ [b2882].
- Xanthine [periplasm] <-> Xanthine [cytosol]. Xanthine reversible transport (periplasm), no gene assigned.
- Xanthosine [periplasm] + H+ [periplasm] <-> H+ [cytosol] + Xanthosine [cytosol]. Xanthosine transport via proton symport (periplasm), encoded by xapB [b2406].
- L-Xylulose [periplasm] + H+ [periplasm] -> L-Xylulose [cytosol] + H+ [cytosol]. L-xylulose transport in via proton symport (periplasm), encoded by yiaM [b3577] and yiaN [b3578] and yiaO [b3579].
- H2O [cytosol] + ATP [cytosol] + D-Xylose [periplasm] -> H+ [cytosol] + ADP [cytosol] + Phosphate [cytosol] + D-Xylose [cytosol]. D-xylose transport via ABC system (periplasm), encoded by xylF [b3566] and xylG [b3567] and xylH [b3568].
- D-Xylose [periplasm] + H+ [periplasm] -> H+ [cytosol] + D-Xylose [cytosol]. D-xylose transport in via proton symport (periplasm), encoded by xylE [b4031].
- H2O [cytosol] + L-Arabinose [periplasm] + ATP [cytosol] -> L-Arabinose [cytosol] + ADP [cytosol] + Phosphate [cytosol] + H+ [cytosol]. L-arabinose transport via ABC system (periplasm) (EC 3.6.3.17), encoded by araF [b1901] and araG [b1900] and araH [b4460].
- H+ [periplasm] + L-Arabinose [periplasm] <-> H+ [cytosol] + L-Arabinose [cytosol]. L-arabinose transport via proton symport (periplasm), encoded by araE [b2841].
- H+ [periplasm] + L-Arabinose [cytosol] -> H+ [cytosol] + L-Arabinose [periplasm]. L-arabinose transport via proton antiport (periplasm), encoded by ydeA [b1528].
- H+ [periplasm] + L-Lysine [periplasm] + 1,5-Diaminopentane [cytosol] -> L-Lysine [cytosol] + 1,5-Diaminopentane [periplasm] + H+ [cytosol]. Lysine/Cadaverine antiporter (periplasm), encoded by cadB [b4132].
- L-Lysine [cytosol] + H+ [periplasm] -> H+ [cytosol] + L-Lysine [periplasm]. L-lysine transport out via proton antiport (cytoplasm to periplasm), encoded by argO [b2923].
- H2O [cytosol] + ATP [cytosol] + L-Lysine [periplasm] -> L-Lysine [cytosol] + H+ [cytosol] + ADP [cytosol] + Phosphate [cytosol]. L-lysine transport via ABC system (periplasm) (EC 3.6.3.21), encoded by argT [b2310] and hisM [b2307] and hisP [b2306] and hisQ [b2308].
- H+ [periplasm] + L-Lysine [periplasm] -> L-Lysine [cytosol] + H+ [cytosol]. L-lysine transport in via proton symport (periplasm), encoded by lysP [b2156].
- H+ [periplasm] + Citrate [cytosol] -> Citrate [periplasm] + H+ [cytosol]. Citrate transport out via proton antiport (periplasm), no gene assigned.
- Succinate [cytosol] + Citrate [periplasm] -> Succinate [periplasm] + Citrate [cytosol]. Citrate transport via succinate antiport (periplasm), encoded by citT [b0612].
- Succinate [periplasm] + 2 H+ [periplasm] -> Succinate [cytosol] + 2 H+ [cytosol]. Succinate transport via proton symport (2 H) (periplasm), encoded by dctA [b3528].
- Succinate [cytosol] + L-Aspartate [periplasm] -> L-Aspartate [cytosol] + Succinate [periplasm]. Succinate:aspartate antiporter (periplasm), encoded by dcuA [b4138] or dcuB [b4123] or dcuC [b0621]. Closed in the default model.
- Succinate [periplasm] + 3 H+ [periplasm] -> Succinate [cytosol] + 3 H+ [cytosol]. Succintate transport via proton symport (3 H) (periplasm), encoded by dcuB [b4123] or dcuA [b4138].
- Succinate [cytosol] + H+ [periplasm] -> Succinate [periplasm] + H+ [cytosol]. Succinate transport out via proton antiport (periplasm), no gene assigned.
- L-tartrate [periplasm] + Succinate [cytosol] <-> Succinate [periplasm] + L-tartrate [cytosol]. Tartrate/succinate antiporter (periplasm), encoded by ttdT [b3063].
- Fumarate [periplasm] + Succinate [cytosol] -> Succinate [periplasm] + Fumarate [cytosol]. Succinate:fumarate antiporter (periplasm), encoded by dcuB [b4123] or dcuC [b0621] or dcuA [b4138]. Closed in the default model.
- L-Malate [periplasm] + Succinate [cytosol] -> L-Malate [cytosol] + Succinate [periplasm]. Succinate:malate antiporter (periplasm), encoded by dcuA [b4138] or dcuB [b4123] or dcuC [b0621]. Closed in the default model.
- L-Malate [cytosol] + H+ [periplasm] -> L-Malate [periplasm] + H+ [cytosol]. L-malate transport out via proton antiport (periplasm), no gene assigned.
- L-Malate [periplasm] + 2 H+ [periplasm] -> L-Malate [cytosol] + 2 H+ [cytosol]. Malate transport via proton symport (2 H) (periplasm), encoded by dctA [b3528].
- L-Malate [periplasm] + 3 H+ [periplasm] -> L-Malate [cytosol] + 3 H+ [cytosol]. Malate transport via proton symport (3 H) (periplasm), encoded by dcuB [b4123] or dcuA [b4138].
- D-tartrate [periplasm] + Succinate [cytosol] -> Succinate [periplasm] + D-tartrate [cytosol]. Succinate:D-tartrate antiporter (periplasm), encoded by dcuB [b4123]. Closed in the default model.
- H2O [cytosol] + ATP [cytosol] + D-Carnitine [periplasm] -> H+ [cytosol] + ADP [cytosol] + Phosphate [cytosol] + D-Carnitine [cytosol]. D-carnitine transport via ABC system (periplasm), encoded by proV [b2677] and proW [b2678] and proX [b2679].
- H+ [periplasm] + D-Carnitine [periplasm] <-> D-Carnitine [cytosol] + H+ [cytosol]. D-carnitine outward transport (H+ antiport), encoded by proP [b4111].
- L-Carnitine [periplasm] + D-Carnitine [cytosol] -> L-Carnitine [cytosol] + D-Carnitine [periplasm]. L-carnitine/D-carnitine antiporter (periplasm), encoded by caiT [b0040].
- L-Cysteine [cytosol] + H2O [cytosol] + ATP [cytosol] -> L-Cysteine [periplasm] + H+ [cytosol] + ADP [cytosol] + Phosphate [cytosol]. L-cysteine export via ABC system (cytoplasm to periplasm) (EC 3.6.3.21), encoded by cydC [b0886] and cydD [b0887].
- H2O [cytosol] + ATP [cytosol] + L-Cysteine [periplasm] -> L-Cysteine [cytosol] + H+ [cytosol] + ADP [cytosol] + Phosphate [cytosol]. L-cysteine uptake via ABC system (periplasm) (EC 3.6.3.21), no gene assigned.
- L-Cysteine [cytosol] -> L-Cysteine [periplasm]. L-cysteine export via facilitated transport, encoded by eamB [b2578] or eamA [b1533].
- H+ [periplasm] + Formate [periplasm] -> Formate [cytosol] + H+ [cytosol]. Formate transport via proton symport (uptake only, periplasm), encoded by focA [b0904] or focB [b2492].
- Formate [cytosol] -> Formate [periplasm]. Formate transport via diffusion (cytoplasm to periplasm), encoded by focA [b0904] or focB [b2492].
- H2O [cytosol] + ATP [cytosol] + Reduced glutathione [cytosol] -> Reduced glutathione [periplasm] + H+ [cytosol] + ADP [cytosol] + Phosphate [cytosol]. Glutathione export via ABC system (cytoplasm to periplasm), encoded by cydC [b0886] and cydD [b0887].
- H2O [cytosol] + ATP [cytosol] + Reduced glutathione [periplasm] -> H+ [cytosol] + ADP [cytosol] + Phosphate [cytosol] + Reduced glutathione [cytosol]. Reduced glutathione via ABC system (periplasm), encoded by gsiA [b0829] and gsiB [b0830] and gsiC [b0831] and gsiD [b0832].
- H+ [cytosol] + Indole [cytosol] -> Indole [periplasm] + H+ [periplasm]. Indole transport via proton symport, irreversible (periplasm), encoded by (acrE [b3265] and acrF [b3266]) and tolC [b3035].
- Indole [periplasm] + H+ [periplasm] <-> H+ [cytosol] + Indole [cytosol]. Indole transport via proton symport, reversible (periplasm), encoded by mtr [b3161].
- Lactose [cytosol] + H+ [periplasm] -> Lactose [periplasm] + H+ [cytosol]. Lactose transport via proton aniport (periplasm), encoded by setB [b2170] or setA [b0070] or ydeA [b1528].
- Lactose [periplasm] + H+ [periplasm] <-> Lactose [cytosol] + H+ [cytosol]. Lactose transport via proton symport (periplasm), encoded by lacY [b0343].
- Melibiose [periplasm] + H+ [periplasm] -> Melibiose [cytosol] + H+ [cytosol]. Melibiose transport in via symport (periplasm), encoded by melB [b4120].
- Melibiose [cytosol] + H+ [periplasm] -> Melibiose [periplasm] + H+ [cytosol]. Melibiose transport in via antiport (periplasm), encoded by ydeA [b1528].
- ATP [cytosol] + H2O [cytosol] + Spermidine [periplasm] -> Spermidine [cytosol] + H+ [cytosol] + ADP [cytosol] + Phosphate [cytosol]. Spermidine transport via ABC system (periplasm) (EC 3.6.3.31), encoded by (potA [b1126] and potB [b1125] and potC [b1124] and potD [b1123]) or (ydcS [b1440] and ydcT [b1441] and ydcU [b1442] and ydcV [b1443]).
- Spermidine [cytosol] + H+ [periplasm] -> Spermidine [periplasm] + H+ [cytosol]. Spermidine transport out via proton antiport (periplasm), encoded by mdtI [b1599] and mdtJ [b1600].
- H2O [cytosol] + ATP [cytosol] + L-Threonine [periplasm] -> H+ [cytosol] + ADP [cytosol] + L-Threonine [cytosol] + Phosphate [cytosol]. L-threonine transport via ABC system (periplasm), encoded by livF [b3454] and livG [b3455] and livH [b3457] and livJ [b3460] and livM [b3456].
- L-Threonine [cytosol] + H+ [periplasm] -> L-Threonine [periplasm] + H+ [cytosol]. L-threonine efflux transport via proton antiport (periplasm), encoded by rhtA [b0813] or rhtC [b3823].
- L-Threonine [periplasm] + H+ [periplasm] <-> L-Threonine [cytosol] + H+ [cytosol]. L-threonine reversible transport via proton symport (periplasm), encoded by tdcC [b3116].
- Sodium [periplasm] + L-Threonine [periplasm] -> L-Threonine [cytosol] + Sodium [cytosol]. L-threonine  via sodium symport (periplasm), encoded by sstT [b3089].